One subsystem of Path2Models BMID000000141530, a genome-scale metabolic model of Arthrobacter chlorophenolicus (strain A6 / ATCC 700700 / DSM 12829 / JCM 12360): 28 reactions and 38 genes.
The model assigns no subsystems; reactions are grouped by the KEGG pathway of their KEGG reaction, so a group may be only a fragment of its pathway. Arrows are two-way because the pipeline did not curate directions.

1. protoheme IX farnesyltransferase, EC 2.5.1.-
   H2O + heme b + Farnesyl diphosphate ⇌ diphosphate(3-) + ferroheme o  (intracellular)
   Genes: Achl_1839 or MetaCyc_GH1A_1876_MONOMER
   KEGG R07411

2. R07412
   ferroheme o ⇌ heme a  (intracellular)
   Genes: Achl_1841
   KEGG R07412

3. L-glutamate:tRNA(Glu) ligase (AMP-forming), EC 6.1.1.17, 6.1.1.24
   ATP + L-glutamate + tRNA(Glu) ⇌ diphosphate(3-) + AMP + L-glutamyl-tRNA(Glu)  (intracellular)
   Genes: Achl_2263 or Achl_3764 or MetaCyc_GH1A_2310_MONOMER or MetaCyc_GH1A_3829_MONOMER
   KEGG R05578

4. L-glutamate-semialdehyde: NADP+ oxidoreductase(L-glutamyl-tRNA(Glu)-forming), EC 1.2.1.70
   H(+) + NADPH + L-glutamyl-tRNA(Glu) ⇌ (S)-4-amino-5-oxopentanoic acid zwitterion + NADP(+) + tRNA(Glu)  (intracellular)
   Genes: Achl_2495 or MetaCyc_GH1A_2547_MONOMER
   KEGG R04109

5. (S)-4-Amino-5-oxopentanoate 4,5-aminomutase, EC 5.4.3.8
   5-aminolevulinate ⇌ (S)-4-amino-5-oxopentanoic acid zwitterion  (intracellular)
   Genes: Achl_0133 or Achl_2485 or MetaCyc_GH1A_2537_MONOMER
   KEGG R02272

6. magnesium-protoporphyrin-IX 13-monomethyl ester,NADPH:oxygen oxidoreductase (hydroxylating), EC 1.14.13.81
   H2O + NADP(+) + 131-hydroxy-magnesium-protoporphyrin IX 13-monomethyl ester ⇌ H(+) + dioxygen + NADPH + magnesium-protoporphyrin IX 13-monomethyl ester  (intracellular)
   KEGG R06265

7. S-adenosyl-L-methionine:magnesium-protoporphyrin-IX O-methyltransferase, EC 2.1.1.11
   S-adenosyl-L-homocysteine + magnesium-protoporphyrin IX 13-monomethyl ester ⇌ S-adenosyl-L-methionine + Mg-protoporphyrin  (intracellular)
   KEGG R04237

8. coproporphyrinogen-III:S-adenosyl-L-methionine oxidoreductase(decarboxylating), EC 1.3.99.22
   2 CO(2) + 2 5'-deoxyadenosine + protoporphyrinogen(2-) + 2 L-methionine zwitterion ⇌ 2 S-adenosyl-L-methionine + coproporphyrinogen III(4-)  (intracellular)
   Genes: Achl_1976 or MetaCyc_GH1A_2014_MONOMER
   KEGG R06895

9. S-adenosyl-L-methionine:uroporphyrin-III C-methyltransferase, EC 2.1.1.107
   H(+) + 2 S-adenosyl-L-homocysteine + dihydrosirohydrochlorin ⇌ 2 S-adenosyl-L-methionine + uroporphyrinogen III(8-)  (intracellular)
   Genes: Achl_2812
   KEGG R03194

10. Uroporphyrinogen-III carboxy-lyase, EC 4.1.1.37
   4 H(+) + uroporphyrinogen III(8-) ⇌ 4 CO(2) + coproporphyrinogen III(4-)  (intracellular)
   Genes: Achl_2494 or MetaCyc_GH1A_2546_MONOMER
   KEGG R03197

11. Uroporphyrinogen I carboxy-lyase, EC 4.1.1.37
   4 H(+) + uroporphyrinogen I ⇌ 4 CO(2) + coproporphyrinogen I  (intracellular)
   Genes: Achl_2494 or MetaCyc_GH1A_2546_MONOMER
   KEGG R04972

12. Coproporphyrinogen:oxygen oxidoreductase(decarboxylating), EC 1.3.3.3
   2 H(+) + dioxygen + coproporphyrinogen III(4-) ⇌ 2 CO(2) + 2 H2O + protoporphyrinogen(2-)  (intracellular)
   Genes: Achl_1976
   KEGG R03220

13. protoporphyrinogen-IX:oxygen oxidoreductase, EC 1.3.3.4
   3 hydrogen peroxide + Protoporphyrin ⇌ protoporphyrinogen(2-) + 3 dioxygen  (intracellular)
   Genes: Achl_2493 or Achl_3587 or Achl_3336 or MetaCyc_GH1A_3394_MONOMER or MetaCyc_GH1A_2545_MONOMER
   KEGG R03222

14. Bilirubin:oxygen oxidoreductase, EC 1.3.3.5
   2 H2O + 2 biliverdin(2-) ⇌ dioxygen + 2 bilirubin(2-)  (intracellular)
   Genes: MetaCyc_GH1A_2920_MONOMER
   KEGG R02394

15. magnesium-protoporphyrin-IX 13-monomethyl ester,NADPH:oxygen oxidoreductase (hydroxylating), EC 1.14.13.81
   2 H2O + NADP(+) + 131-oxo-magnesium-protoporphyrin IX 13-monomethyl ester ⇌ H(+) + dioxygen + NADPH + 131-hydroxy-magnesium-protoporphyrin IX 13-monomethyl ester  (intracellular)
   KEGG R06266

16. magnesium-protoporphyrin-IX 13-monomethyl ester,NADPH:oxygen oxidoreductase (hydroxylating), EC 1.14.13.81
   2 H2O + NADP(+) + divinyl protochlorophyllide a ⇌ H(+) + dioxygen + NADPH + 131-oxo-magnesium-protoporphyrin IX 13-monomethyl ester  (intracellular)
   KEGG R06267

17. protoporphyrinogen IX:menaquinone oxidoreductase, EC 1.3.5.3
   Protoporphyrin + 3 Menaquinol ⇌ protoporphyrinogen(2-) + 3 Menaquinone  (intracellular)
   Genes: Achl_3336 or Achl_2493 or Achl_3587
   KEGG R09489

18. Hydroxymethylbilane hydro-lyase(cyclizing), EC 4.2.1.75
   H2O + uroporphyrinogen III(8-) ⇌ preuroporphyrinogen(8-)  (intracellular)
   Genes: Achl_1303 or Achl_2488
   KEGG R03165

19. porphobilinogen:(4-[2-carboxyethyl]-3-[carboxymethyl]pyrrol-2-yl)methyltransferase (hydrolysing), EC 2.5.1.61, 4.2.1.24, 4.3.1.8
   H2O + 4 porphobilinogen(1-) ⇌ 4 NH4(+) + preuroporphyrinogen(8-)  (intracellular)
   Genes: Achl_2489
   KEGG R00084

20. Magnesium-protoporphyrin IX chelatase, EC 6.6.1.1
   H2O + ATP + Mg(2+) + Protoporphyrin ⇌ 3 H(+) + ADP + phosphate + Mg-protoporphyrin  (intracellular)
   Genes: Achl_1769 or MetaCyc_GH1A_1806_MONOMER
   KEGG R03877

21. Chlorophyllide-a:NADP+ 7,8-oxidoreductase, EC 1.3.1.33
   H(+) + NADPH + monovinyl protochlorophyllide a ⇌ NADP(+) + chlorophyllide a  (intracellular)
   KEGG R03845

22. ATP-dependent ferredoxin:protochlorophyllide-a 7,8-oxidoreductase, EC 1.3.7.7
   reduced ferredoxin + 2 ATP + chlorophyllide a ⇌ oxidized ferredoxin + 2 ADP + 2 phosphate + monovinyl protochlorophyllide a  (intracellular)
   KEGG R06282

23. chlorophyllide-a:NADP+ oxidoreductase, EC 1.3.1.33, 1.3.1.75
   H(+) + NADPH + divinyl protochlorophyllide a ⇌ NADP(+) + monovinyl protochlorophyllide a  (intracellular)
   KEGG R06896

24. protoheme ferro-lyase (protoporphyrin-forming), EC 4.99.1.1
   2 H(+) + heme b ⇌ Fe(2+) + Protoporphyrin  (intracellular)
   Genes: Achl_2490 or MetaCyc_GH1A_2542_MONOMER
   KEGG R00310

25. S-Adenosyl-L-methionine:uroporphyrin-III C-methyltransferase, EC 4.99.1.4
   H(+) + 2 H(+) + siroheme ⇌ Fe(2+) + sirohydrochlorin  (intracellular)
   Genes: Achl_2812
   KEGG R02864

26. S-Adenosyl-L-methionine:uroporphyrin-III C-methyltransferase, EC 1.3.1.76, 2.1.1.107
   H(+) + NADH(2-) + sirohydrochlorin ⇌ NAD(+) + dihydrosirohydrochlorin  (intracellular)
   Genes: Achl_2812
   KEGG R03947

27. 5-aminolevulinate hydro-lyase (adding 5-aminolevulinate and cyclizing; porphobilinogen-forming), EC 4.2.1.24
   H(+) + 2 H2O + porphobilinogen(1-) ⇌ 2 5-aminolevulinate  (intracellular)
   Genes: Achl_2487 or MetaCyc_GH1A_2539_MONOMER
   KEGG R00036

28. R05224, EC 6.3.5.9
   2 H2O + 2 ATP + 2 L-glutamine zwitterion + hydrogenobyrinate ⇌ 2 H(+) + 2 ADP + 2 L-glutamate + 2 phosphate + hydrogenobyrinate a,c-diamide  (intracellular)
   Genes: MetaCyc_GH1A_4648_MONOMER or MetaCyc_GH1A_4292_MONOMER or MetaCyc_GH1A_4545_MONOMER or MetaCyc_GH1A_1560_MONOMER or MetaCyc_GH1A_1576_MONOMER or MetaCyc_GH1A_3996_MONOMER
   KEGG R05224

Subsystem: Porphyrin and chlorophyll metabolism